Path2Models BMID000000142343: Phosphonate and phosphinate metabolism
Organism: Streptococcus pneumoniae SPN034183
2 reactions and 2 genes.
The model assigns no subsystems; reactions are grouped by the KEGG pathway of their KEGG reaction, so a group may be only a fragment of its pathway. Arrows are two-way because the pipeline did not curate directions.

1. phosphoenolpyruvate 2,3-phosphonomutase, EC 5.4.2.9
   H(+) + phosphoenolpyruvate ⇌ 3-phosphonatopyruvate  (intracellular)
   Genes: SPN034183_09630

2. Phosphonoacetate phosphonohydrolase, EC 3.11.1.2
   H2O + hydrogen phosphonatoacetate(2-) ⇌ H(+) + acetate + phosphate  (intracellular)
   Genes: SPN034183_14040